SRR22360817_bin.3 (ParkinsonLab/Chicken_microbiome): bile acids deconjugation
Organism: an organism or community that the file does not name
6 reactions and 1 gene.
The model file names no subsystems; reactions are grouped by the subsystem or pathway that their identifiers have in BiGG, VMH, KEGG or MetaCyc, so a group may be only a fragment of its pathway.

1. Taurocholate amidohydrolase (rxn02015_c0), EC 3.5.1.74
   H2O + Taurocholate → Taurine + Cholate  (extracellular space)
   Genes: k141_117031_2037_2993

2. Glycochenodeoxycholate amidohydrolase (rxn02795_c0), EC 3.5.1.24
   H2O + Glycochenodeoxycholate → Glycine + Chenodiol  (extracellular space)
   Genes: k141_117031_2037_2993

3. chenodeoxycholoyltaurine amidohydrolase (rxn02796_c0), EC 3.5.1.74
   H2O + Taurochenodeoxycholate → Taurine + Chenodiol  (extracellular space)
   Genes: k141_117031_2037_2993

4. Glycodeoxycholate amidohydrolase (rxn03094_c0), EC 3.5.1.24
   H2O + Glycodeoxycholate ⇌ Glycine + Deoxycholate  (cytosol)
   Genes: k141_117031_2037_2993

5. Taurodeoxycholate amidohydrolase (rxn03095_c0), EC 3.5.1.24
   H2O + Taurodeoxycholate ⇌ Deoxycholate + Taurine  (cytosol)
   Genes: k141_117031_2037_2993

6. Glycocholate amidohydrolase (rxn04068_c0), EC 3.5.1.24
   H2O + Glycocholate → Cholate + Glycine  (extracellular space)
   Genes: k141_117031_2037_2993